One subsystem of Path2Models BMID000000142269, a genome-scale metabolic model of Serratia marcescens WW4: 1 reaction and 1 gene.
The model assigns no subsystems; reactions are grouped by the KEGG pathway of their KEGG reaction, so a group may be only a fragment of its pathway. Arrows are two-way because the pipeline did not curate directions.

1. sedoheptulose-7-phosphate:D-glyceraldehyde-3-phosphate glycolaldehydetransferase, EC 2.2.1.-, 2.2.1.1
   sedoheptulose 7-phosphate(2-) + 1-deoxy-1-imino-D-erythrose 4-phosphate ⇌ 3-amino-3-deoxy-D-fructose 6-phosphate + D-ribose 5-phosphate  (intracellular)
   Genes: SMWW4_v1c40630
   KEGG R06590

Subsystem: Biosynthesis of ansamycins